Lysine biosynthesis in [Clostridium] saccharolyticum WM1
Subsystem of . (ModelSEED/MicrobiomeNotebooks), a genome-scale metabolic model of [Clostridium] saccharolyticum WM1. It holds 18 reactions and 12 genes.
The model file names no subsystems; reactions are grouped by the subsystem or pathway that their identifiers have in BiGG, VMH, KEGG or MetaCyc, so a group may be only a fragment of its pathway.

1. N-Succinyl-LL-2,6-diaminoheptanedioate amidohydrolase, EC 3.5.1.18
   H2O + N-Succinyl-L-2,6-diaminopimelate <-> Succinate + LL-2,6-Diaminopimelate  (cytosol)
   Genes: CNGHJF_07765

2. LL-2,6-Diaminoheptanedioate 2-epimerase, EC 5.1.1.7
   LL-2,6-Diaminopimelate <-> meso-2,6-Diaminopimelate  (cytosol)
   Genes: CNGHJF_06480 or CNGHJF_06555

3. UDP-N-acetylmuramoyl-L-alanyl-D-glutamate:(L)-meso-2,6-diaminoheptanedioate gamma-ligase (ADP-forming), EC 6.3.2.13
   ATP + meso-2,6-Diaminopimelate + UDP-N-acetylmuramoyl-L-alanyl-D-glutamate -> ADP + Phosphate + H+ + UDP-N-acetylmuramoyl-L-alanyl-D-gamma-glutamyl-meso-2-6-diaminopimelate  (cytosol)
   Genes: CNGHJF_10845

4. UDP-N-acetylmuramoyl-L-alanyl-D-glutamyl-meso-2,6-diaminoheptanedioate:D-alanyl-D-alanine ligase(ADP-forming), EC 6.3.2.10, 6.3.2.15
   ATP + Ala-Ala + UDP-N-acetylmuramoyl-L-alanyl-D-gamma-glutamyl-meso-2-6-diaminopimelate -> ADP + Phosphate + H+ + UDP-N-acetylmuramoyl-L-alanyl-D-glutamyl-6-carboxy-L-lysyl-D-alanyl- D-alanine  (cytosol)
   Genes: CNGHJF_10840

5. meso-2,6-diaminoheptanedioate:NADP+ oxidoreductase (deaminating), EC 1.4.1.16
   H2O + NADP + meso-2,6-Diaminopimelate <-> NADPH + NH3 + H+ + L-2-Amino-6-oxopimelate  (cytosol)
   Genes: CNGHJF_00675

6. rxn03012, EC 3.5.99.-
   L-2-Amino-6-oxopimelate -> H2O + H+ + tetrahydrodipicolinate  (cytosol)

7. 2,3,4,5-Tetrahydrodipicolinate:NADP+ oxidoreductase, EC 1.3.1.26
   NADP + tetrahydrodipicolinate <-> NADPH + H+ + Dihydrodipicolinate  (cytosol)
   Genes: CNGHJF_08060

8. 2,3,4,5-tetrahydrodipicolinate:NADP+ 4-oxidoreductase
   H2O + NADP + tetrahydrodipicolinate <-> NADPH + H+ + (2S,4S)-4-Hydroxy-2,3,4,5-tetrahydrodipicolinate  (cytosol)
   Genes: CNGHJF_08060

9. 2,3,4,5-tetrahydrodipicolinate:NAD+ 4-oxidoreductase, EC 1.17.1.8
   H2O + NAD + tetrahydrodipicolinate <-> NADH + H+ + (2S,4S)-4-Hydroxy-2,3,4,5-tetrahydrodipicolinate  (cytosol)
   Genes: CNGHJF_08060

10. Acetyl-CoA:L-2,3,4,5-tetrahydrodipicolinate N2-acetyltransferase, EC 2.3.1.89
   H2O + Acetyl-CoA + tetrahydrodipicolinate -> CoA + L-2-Acetamido-6-oxopimelate  (cytosol)

11. Acetyl-L,L-diaminopimelate aminotransferase, EC 2.6.1.-
   L-2-Acetamido-6-oxopimelate + L-Glutamate -> N-acetyl-LL-2,6-diaminopimelate + 2-Oxoglutarate  (cytosol)

12. LL-2,6-diaminoheptanedioate:2-oxoglutarate aminotransferase, EC 2.6.1.83
   2-Oxoglutarate + LL-2,6-Diaminopimelate -> H2O + L-Glutamate + H+ + tetrahydrodipicolinate  (cytosol)
   Genes: CNGHJF_06560

13. acetyl-CoA:2-oxoglutarate C-acetyltransferase (thioester-hydrolysing, carboxymethyl forming), EC 2.3.3.14, 4.1.3.21
   H2O + Acetyl-CoA + 2-Oxoglutarate -> CoA + H+ + Homocitrate  (cytosol)

14. 2-Hydroxybutane-1,2,4-tricarboxylate hydro-lyase, EC 4.2.1.114
   Homocitrate -> cis-Homoaconitate + H2O  (cytosol)

15. Homoisocitrate hydro-lyase, EC 4.2.1.114, 4.2.1.36
   H2O + cis-Homoaconitate -> Homoisocitrate  (cytosol)

16. N6-Acetyl-LL-2,6-diaminoheptanedioate amidohydrolase, EC 3.5.1.47
   H2O + N-acetyl-LL-2,6-diaminopimelate -> Acetate + LL-2,6-Diaminopimelate  (cytosol)

17. meso-2,6-diaminoheptanedioate carboxy-lyase (L-lysine-forming), EC 4.1.1.20
   H+ + meso-2,6-Diaminopimelate -> CO2 + L-Lysine  (cytosol)
   Genes: CNGHJF_03540 or CNGHJF_13310

18. L-aspartate-4-semialdehyde hydro-lyase [adding pyruvate and cyclizing; (2S,4S)-4-hydroxy-2,3,4,5-tetrahydrodipicolinate-forming], EC 4.3.3.7
   Pyruvate + L-Aspartate4-semialdehyde -> H2O + H+ + (2S,4S)-4-Hydroxy-2,3,4,5-tetrahydrodipicolinate  (cytosol)
   Genes: CNGHJF_01210 or CNGHJF_08055